# One carbon pool by folate - Bordetella genomosp. 13
KEGG pathway bgm00670
Organism: Bordetella genomosp. 13 (Prokaryotes > Bacteria > Betaproteobacteria > Bordetella)
Derived from the reference map by orthology, which does not show that the pathway is active here.
Only part of this genome's gene assignments is listed here.
Class: Metabolism > Metabolism of cofactors and vitamins

Reactions:
  Tetrahydrofolate <=> 5,10-Methylenetetrahydrofolate. 5,10-Methylenetetrahydrofolate + Glycine + H2O <=> Tetrahydrofolate + L-Serine (R00945, EC 2.1.2.1). Catalysed by glycine hydroxymethyltransferase: glyA (CAL15_20760).
  Betaine aldehyde => Betaine. Betaine aldehyde + NAD+ + H2O <=> Betaine + NADH + 2 H+ (R02565, EC 1.2.1.8). Catalysed by betaine-aldehyde dehydrogenase: CAL15_19730.
  Betaine aldehyde => Betaine. Betaine aldehyde + NADP+ + H2O <=> Betaine + NADPH + 2 H+ (R02566, EC 1.2.1.8). Catalysed by betaine-aldehyde dehydrogenase: CAL15_19730.
  S-Adenosyl-L-homocysteine => L-Homocysteine. S-Adenosyl-L-homocysteine + H2O <=> Adenosine + L-Homocysteine (R00192, EC 3.13.2.1). Catalysed by adenosylhomocysteinase: CAL15_22715.
  Tetrahydrofolate <=> 5,10-Methylenetetrahydrofolate. [Protein]-S8-aminomethyldihydrolipoyllysine + Tetrahydrofolate <=> Dihydrolipoylprotein + 5,10-Methylenetetrahydrofolate + Ammonia (R04125, EC 2.1.2.10). Catalysed by glycine cleavage system T protein (aminomethyltransferase): CAL15_04140.
  Dihydrofolate <=> Tetrahydrofolate. Tetrahydrofolate + NAD+ <=> Dihydrofolate + NADH + H+ (R00936, EC 1.5.1.3). Catalysed by dihydrofolate reductase: CAL15_04200.
  Dihydrofolate <=> Tetrahydrofolate. Tetrahydrofolate + NADP+ <=> Dihydrofolate + NADPH + H+ (R00939, EC 1.5.1.3). Catalysed by dihydrofolate reductase: CAL15_04200.
  5,10-Methenyltetrahydrofolate => Folinic acid. Folinic acid <=> 5,10-Methenyltetrahydrofolate + H2O (R02300, EC 2.1.2.10). Catalysed by glycine cleavage system T protein (aminomethyltransferase): CAL15_04140.
  5,10-Methenyltetrahydrofolate => Tetrahydrofolate. 5'-Phosphoribosylglycinamide + 5,10-Methenyltetrahydrofolate + H2O <=> 5'-Phosphoribosyl-N-formylglycinamide + Tetrahydrofolate (R04326, EC 2.1.2.2). Catalysed by phosphoribosylglycinamide formyltransferase 1: CAL15_09570.
  10-Formyltetrahydrofolate <=> Tetrahydrofolate. 10-Formyltetrahydrofolate + 5'-Phosphoribosylglycinamide <=> Tetrahydrofolate + 5'-Phosphoribosyl-N-formylglycinamide (R04325, EC 2.1.2.2). Catalysed by phosphoribosylglycinamide formyltransferase 1: CAL15_09570.
  10-Formyltetrahydrofolate <=> Tetrahydrofolate. 10-Formyltetrahydrofolate + 1-(5'-Phosphoribosyl)-5-amino-4-imidazolecarboxamide <=> Tetrahydrofolate + 1-(5'-Phosphoribosyl)-5-formamido-4-imidazolecarboxamide (R04560, EC 2.1.2.3). Catalysed by phosphoribosylaminoimidazolecarboxamide formyltransferase / IMP cyclohydrolase: CAL15_19015.
  Folate => Tetrahydrofolate. Tetrahydrofolate + 2 NAD+ <=> Folate + 2 NADH + 2 H+ (R00937, EC 1.5.1.3). Catalysed by dihydrofolate reductase: CAL15_04200.
  Folate => Tetrahydrofolate. Tetrahydrofolate + 2 NADP+ <=> Folate + 2 NADPH + 2 H+ (R00940, EC 1.5.1.3). Catalysed by dihydrofolate reductase: CAL15_04200.
  Folate <=> Dihydrofolate. Dihydrofolate + NAD+ <=> Folate + NADH + H+ (R02235, EC 1.5.1.3). Catalysed by dihydrofolate reductase: CAL15_04200.
  Folate <=> Dihydrofolate. Dihydrofolate + NADP+ <=> Folate + NADPH + H+ (R02236, EC 1.5.1.3). Catalysed by dihydrofolate reductase: CAL15_04200.

Other genes on the map:
  CAL15_04150: glycine cleavage system P protein (glycine dehydrogenase) [K00281; EC 1.4.4.2]
  CAL15_08095: dihydrolipoyl dehydrogenase [K00382; EC 1.8.1.4]
  CAL15_13980: dihydrolipoyl dehydrogenase [K00382; EC 1.8.1.4]
  CAL15_16250: dihydrolipoyl dehydrogenase [K00382; EC 1.8.1.4]
  CAL15_04145: glycine cleavage system H protein [K02437]

Modules complete in this genome:
  Tetrahydrofolate biosynthesis, GTP => THF (M00126)
  Glycine cleavage system (M00621)
